Pathway: Biosynthesis of secondary metabolites - Ectothiorhodospira haloalkaliphila (part 3 of 3)
KEGG pathway hhc01110
Organism: Ectothiorhodospira haloalkaliphila (Prokaryotes > Bacteria > other Gammaproteobacteria > Ectothiorhodospira)
The steps and any description are KEGG's general ones. This genome's genes are matched to them by orthology.
Only part of this genome's gene assignments is listed here.

Further reactions
- L-Proline <=> (S)-1-Pyrroline-5-carboxylate. L-Proline + Quinone <=> (S)-1-Pyrroline-5-carboxylate + Hydroquinone (R01253, EC 1.5.5.2). Catalysed by RHH-type transcriptional regulator, proline utilization regulon repressor / proline dehydrogenase / delta 1-pyrroline-5-carboxylate dehydrogenase: M911_09805.
- CDP-diacylglycerol <=> Phosphatidylserine. CDP-diacylglycerol + L-Serine <=> CMP + Phosphatidylserine (R01800, EC 2.7.8.8). Catalysed by CDP-diacylglycerol---serine O-phosphatidyltransferase: M911_04275.
- Phosphatidylserine <=> Phosphatidylethanolamine. Phosphatidylserine <=> Phosphatidylethanolamine + CO2 (R02055, EC 4.1.1.65). Catalysed by phosphatidylserine decarboxylase: M911_04270, M911_05890.
- Phosphatidate <=> CDP-diacylglycerol. CTP + Phosphatidate <=> Diphosphate + CDP-diacylglycerol (R01799, EC 2.7.7.41). Catalysed by phosphatidate cytidylyltransferase: M911_05345.
- Phosphatidate <=> 1-Acyl-sn-glycerol 3-phosphate. Phosphatidate + CoA <=> 1-Acyl-sn-glycerol 3-phosphate + Acyl-CoA (R02241, EC 2.3.1.51). Catalysed by 1-acyl-sn-glycerol-3-phosphate acyltransferase: M911_16495.
- 1,2-Diacyl-sn-glycerol <=> Phosphatidate. ATP + 1,2-Diacyl-sn-glycerol <=> ADP + Phosphatidate (R02240, EC 2.7.1.107). Catalysed by diacylglycerol kinase (ATP): M911_13685.
- Phosphatidylcholine <=> (9Z,12Z,15Z)-Octadecatrienoic acid. Phosphatidylcholine + H2O <=> 1-Acyl-sn-glycero-3-phosphocholine + (9Z,12Z,15Z)-Octadecatrienoic acid (R07859, EC 3.1.1.4). Catalysed by phospholipase A1/A2: M911_13520.
- Phosphatidylcholine <=> (9Z,12Z,15Z)-Octadecatrienoic acid. Phosphatidylcholine + H2O <=> 2-Acyl-sn-glycero-3-phosphocholine + (9Z,12Z,15Z)-Octadecatrienoic acid (R07860, EC 3.1.1.32). Catalysed by phospholipase A1/A2: M911_13520.
- Phosphatidylethanolamine <=> Phosphatidyl-N-methylethanolamine. S-Adenosyl-L-methionine + Phosphatidylethanolamine <=> S-Adenosyl-L-homocysteine + Phosphatidyl-N-methylethanolamine (R02056, EC 2.1.1.17). Catalysed by phosphatidylethanolamine/phosphatidyl-N-methylethanolamine N-methyltransferase: M911_04660, M911_13630.
- Phosphatidyl-N-methylethanolamine <=> Phosphatidyl-N-dimethylethanolamine. S-Adenosyl-L-methionine + Phosphatidyl-N-methylethanolamine <=> S-Adenosyl-L-homocysteine + Phosphatidyl-N-dimethylethanolamine (R03424, EC 2.1.1.71). Catalysed by phosphatidylethanolamine/phosphatidyl-N-methylethanolamine N-methyltransferase: M911_04660, M911_13630.
- Phosphatidyl-N-dimethylethanolamine <=> Phosphatidylcholine. S-Adenosyl-L-methionine + Phosphatidyl-N-dimethylethanolamine <=> S-Adenosyl-L-homocysteine + Phosphatidylcholine (R01320, EC 2.1.1.71). Catalysed by phosphatidylethanolamine/phosphatidyl-N-methylethanolamine N-methyltransferase: M911_04660, M911_13630.
- ADP <=> ATP. ATP + NDP <=> ADP + Nucleoside triphosphate (R00331, EC 2.7.4.6). Catalysed by nucleoside-diphosphate kinase: M911_10775.
- L-Glutamate 5-semialdehyde <=> L-Glutamyl 5-phosphate. L-Glutamate 5-semialdehyde + Orthophosphate + NADP+ <=> L-Glutamyl 5-phosphate + NADPH + H+ (R03313, EC 1.2.1.41). Catalysed by glutamate-5-semialdehyde dehydrogenase: M911_11565.
- N-Acetyl-L-glutamate 5-semialdehyde <=> N-Acetyl-L-glutamate 5-phosphate. N-Acetyl-L-glutamate 5-semialdehyde + Orthophosphate + NADP+ <=> N-Acetyl-L-glutamate 5-phosphate + NADPH + H+ (R03443, EC 1.2.1.38). Catalysed by N-acetyl-gamma-glutamyl-phosphate reductase: M911_03575.
- S-Adenosylmethioninamine + Putrescine <=> Spermidine. S-Adenosylmethioninamine + Putrescine <=> 5'-Methylthioadenosine + Spermidine (R01920, EC 2.5.1.16). Catalysed by spermidine synthase: M911_12900.
- sn-Glycerol 3-phosphate <=> Glycerone phosphate. sn-Glycerol 3-phosphate + NAD+ <=> Glycerone phosphate + NADH + H+ (R00842, EC 1.1.1.94). Catalysed by glycerol-3-phosphate dehydrogenase (NAD(P)+): M911_16655.
- sn-Glycerol 3-phosphate <=> Glycerone phosphate. sn-Glycerol 3-phosphate + NADP+ <=> Glycerone phosphate + NADPH + H+ (R00844, EC 1.1.1.94). Catalysed by glycerol-3-phosphate dehydrogenase (NAD(P)+): M911_16655.
- sn-Glycerol 3-phosphate <=> 1-Acyl-sn-glycerol 3-phosphate. Acyl phosphate + sn-Glycerol 3-phosphate <=> 1-Acyl-sn-glycerol 3-phosphate + Orthophosphate (R12241, EC 2.3.1.275). Catalysed by acyl phosphate:glycerol-3-phosphate acyltransferase: M911_15520.
- D-Ribulose 5-phosphate <=> D-Xylulose 5-phosphate (R01529, EC 5.1.3.1). Catalysed by ribulose-phosphate 3-epimerase: M911_14705.
- 2-Polyprenyl-6-methoxy-1,4-benzoquinone <=> 2-Polyprenyl-3-methyl-6-methoxy-1,4-benzoquinone. 2-Polyprenyl-6-methoxy-1,4-benzoquinone + S-Adenosyl-L-methionine <=> 2-Polyprenyl-3-methyl-6-methoxy-1,4-benzoquinone + S-Adenosyl-L-homocysteine (R08774). Catalysed by demethylmenaquinone methyltransferase / 2-methoxy-6-polyprenyl-1,4-benzoquinol methylase: ubiE, M911_03080.
- 2-Polyprenyl-3-methyl-6-methoxy-1,4-benzoquinone <=> 2-Polyprenyl-3-methyl-5-hydroxy-6-methoxy-1,4-benzoquinone. 2-Polyprenyl-3-methyl-6-methoxy-1,4-benzoquinone + Reduced acceptor + Oxygen <=> 2-Polyprenyl-3-methyl-5-hydroxy-6-methoxy-1,4-benzoquinone + Acceptor + H2O (R08775, EC 1.14.13.-). Catalysed by 3-demethoxyubiquinol 3-hydroxylase: M911_01550.
- D-Fructose 6-phosphate <=> D-Fructose 1,6-bisphosphate. ATP + D-Fructose 6-phosphate <=> ADP + D-Fructose 1,6-bisphosphate (R00756, EC 2.7.1.11). Catalysed by 6-phosphofructokinase 2: M911_06420.
- D-Fructose 1,6-bisphosphate <=> Glycerone phosphate + D-Glyceraldehyde 3-phosphate (R01068, EC 4.1.2.13). Catalysed by fructose-bisphosphate aldolase, class II: M911_14370.
- D-Glyceraldehyde 3-phosphate <=> Glycerone phosphate (R01015, EC 5.3.1.1). Catalysed by triosephosphate isomerase (TIM): M911_04510.
- D-Glyceraldehyde 3-phosphate <=> 3-Phospho-D-glyceroyl phosphate. D-Glyceraldehyde 3-phosphate + Orthophosphate + NAD+ <=> 3-Phospho-D-glyceroyl phosphate + NADH + H+ (R01061, EC 1.2.1.12). Catalysed by glyceraldehyde 3-phosphate dehydrogenase (phosphorylating): M911_14385.
- D-Glyceraldehyde 3-phosphate + D-Fructose 6-phosphate <=> D-Erythrose 4-phosphate + D-Xylulose 5-phosphate. D-Fructose 6-phosphate + D-Glyceraldehyde 3-phosphate <=> D-Erythrose 4-phosphate + D-Xylulose 5-phosphate (R01067, EC 2.2.1.1). Catalysed by transketolase: M911_14390.
- D-Glyceraldehyde 3-phosphate + Sedoheptulose 7-phosphate <=> D-Xylulose 5-phosphate + D-Ribose 5-phosphate. Sedoheptulose 7-phosphate + D-Glyceraldehyde 3-phosphate <=> D-Ribose 5-phosphate + D-Xylulose 5-phosphate (R01641, EC 2.2.1.1). Catalysed by transketolase: M911_14390.
- D-Ribose 5-phosphate <=> 5-Phospho-alpha-D-ribose 1-diphosphate. ATP + D-Ribose 5-phosphate <=> AMP + 5-Phospho-alpha-D-ribose 1-diphosphate (R01049, EC 2.7.6.1). Catalysed by ribose-phosphate pyrophosphokinase: M911_03435.
- D-Ribose 5-phosphate <=> D-Ribulose 5-phosphate (R01056, EC 5.3.1.6). Catalysed by ribose 5-phosphate isomerase A: M911_13805.
- D-Glyceraldehyde 3-phosphate + Sedoheptulose 7-phosphate <=> D-Erythrose 4-phosphate + D-Fructose 6-phosphate. Sedoheptulose 7-phosphate + D-Glyceraldehyde 3-phosphate <=> D-Erythrose 4-phosphate + D-Fructose 6-phosphate (R08575, EC 2.2.1.2). Catalysed by transaldolase: M911_03310, M911_05010.
- D-Fructose 6-phosphate <=> D-Fructose 1,6-bisphosphate. D-Fructose 1,6-bisphosphate + H2O <=> D-Fructose 6-phosphate + Orthophosphate (R00762, EC 3.1.3.11). Catalysed by fructose-1,6-bisphosphatase I: M911_03690, M911_14600.
- 2-Oxoadipate <=> Glutaryl-CoA. 2-Oxoadipate + CoA + NAD+ <=> Glutaryl-CoA + CO2 + NADH + H+ (R01933, EC 1.2.1.-). Catalysed by dihydrolipoyl dehydrogenase: M911_00495, M911_12495, M911_14750; 2-oxoglutarate dehydrogenase E2 component (dihydrolipoamide succinyltransferase): M911_00500.
- Indole <=> L-Tryptophan. L-Serine + Indole <=> L-Tryptophan + H2O (R00674, EC 4.2.1.20). Catalysed by tryptophan synthase alpha chain: M911_05965; tryptophan synthase beta chain: M911_05460, M911_05960.
- L-Arginine <=> Agmatine. L-Arginine <=> Agmatine + CO2 (R00566, EC 4.1.1.19). Catalysed by arginine decarboxylase: M911_01340.
- Agmatine <=> N1-[(S)-3-amino-3-carboxypropyl]agmatine. N1-[(S)-3-amino-3-carboxypropyl]agmatine + NADP+ + H2O <=> Agmatine + L-Aspartate 4-semialdehyde + NADPH + H+ (R13291, EC 1.5.1.55). Catalysed by carboxyaminopropylagmatine dehydrogenase: M911_06405.
- N1-[(S)-3-amino-3-carboxypropyl]agmatine <=> N1-(3-Aminopropyl)agmatine. N1-[(S)-3-amino-3-carboxypropyl]agmatine <=> N1-(3-Aminopropyl)agmatine + CO2 (R13284, EC 4.1.1.127). Catalysed by carboxyaminopropylagmatine decarboxylase: M911_06400.
- Prephenate <=> 3-(4-Hydroxyphenyl)pyruvate. Prephenate + NAD+ <=> 3-(4-Hydroxyphenyl)pyruvate + CO2 + NADH + H+ (R01728, EC 1.3.1.12). Catalysed by prephenate dehydrogenase: M911_08320.
- Isocitrate <=> Oxalosuccinate. Isocitrate + NADP+ <=> Oxalosuccinate + NADPH + H+ (R01899, EC 1.1.1.42). Catalysed by isocitrate dehydrogenase: M911_09035.
- Oxalosuccinate <=> 2-Oxoglutarate. Oxalosuccinate <=> 2-Oxoglutarate + CO2 (R00268, EC 1.1.1.42). Catalysed by isocitrate dehydrogenase: M911_09035.
- (S)-Malate <=> Fumarate. (S)-Malate <=> Fumarate + H2O (R01082, EC 4.2.1.2). Catalysed by fumarate hydratase, class I: M911_12650; fumarate hydratase, class II: aspA (M911_09080).
- D-Glucose 1-phosphate <=> alpha-D-Glucose 6-phosphate (R00959, EC 5.4.2.2). Catalysed by phosphoglucomutase: M911_10680; phosphomannomutase / phosphoglucomutase: M911_00625.
- alpha-D-Glucose 6-phosphate <=> beta-D-Glucose 6-phosphate (R02739, EC 5.3.1.9). Catalysed by glucose-6-phosphate isomerase: pgi (M911_03680).
- beta-D-Glucose 6-phosphate <=> D-Glucono-1,5-lactone 6-phosphate. beta-D-Glucose 6-phosphate + NADP+ <=> D-Glucono-1,5-lactone 6-phosphate + NADPH + H+ (R02736, EC 1.1.1.363, 1.1.1.49). Catalysed by glucose-6-phosphate 1-dehydrogenase: M911_05000.
- D-Glucono-1,5-lactone 6-phosphate <=> 6-Phospho-D-gluconate. D-Glucono-1,5-lactone 6-phosphate + H2O <=> 6-Phospho-D-gluconate (R02035, EC 3.1.1.31). Catalysed by 6-phosphogluconolactonase: M911_04995.
- 6-Phospho-D-gluconate <=> D-Ribulose 5-phosphate. 6-Phospho-D-gluconate + NADP+ <=> D-Ribulose 5-phosphate + CO2 + NADPH + H+ (R01528, EC 1.1.1.44). Catalysed by 6-phosphogluconate dehydrogenase: M911_05005.
- 6-Phospho-D-gluconate <=> D-Ribulose 5-phosphate. 6-Phospho-D-gluconate + NAD+ <=> D-Ribulose 5-phosphate + CO2 + NADH + H+ (R10221, EC 1.1.1.343). Catalysed by 6-phosphogluconate dehydrogenase: M911_05005.
- beta-D-Glucose 6-phosphate <=> D-Glucono-1,5-lactone 6-phosphate. beta-D-Glucose 6-phosphate + NAD+ <=> D-Glucono-1,5-lactone 6-phosphate + NADH + H+ (R10907, EC 1.1.1.363). Catalysed by glucose-6-phosphate 1-dehydrogenase: M911_05000.
- alpha-D-Glucose 6-phosphate <=> beta-D-Fructose 6-phosphate (R02740, EC 5.3.1.9). Catalysed by glucose-6-phosphate isomerase: pgi.
- alpha-D-Glucose 6-phosphate <=> D-Fructose 6-phosphate (R13199, EC 5.3.1.9). Catalysed by glucose-6-phosphate isomerase: pgi.
- D-Glucose 1-phosphate <=> D-Glucose 6-phosphate (R08639, EC 5.4.2.2). Catalysed by phosphoglucomutase: M911_10680; phosphomannomutase / phosphoglucomutase: M911_00625.
- D-Glucose 6-phosphate <=> D-Glucose. ATP + D-Glucose <=> ADP + D-Glucose 6-phosphate (R00299, EC 2.7.1.2). Catalysed by glucokinase: M911_03300.
- D-Glucose 6-phosphate <=> D-Fructose 6-phosphate (R00771, EC 5.3.1.9). Catalysed by glucose-6-phosphate isomerase: pgi.
- 1D-myo-Inositol 3-phosphate <=> myo-Inositol. 1D-myo-Inositol 3-phosphate + H2O <=> myo-Inositol + Orthophosphate (R01187, EC 3.1.3.25). Catalysed by myo-inositol-1(or 4)-monophosphatase: M911_10830.
- Starch <=> D-Glucose 1-phosphate. Starch + Orthophosphate <=> Amylose + D-Glucose 1-phosphate (R02111, EC 2.4.1.1). Catalysed by glycogen phosphorylase: M911_01520; 4-alpha-glucanotransferase: M911_08185.
- alpha,alpha-Trehalose <=> D-Glucose. alpha,alpha-Trehalose + H2O <=> 2 D-Glucose (R00010, EC 3.2.1.28). Catalysed by alpha,alpha-trehalase: M911_14665.
- 1-Hydroxy-1,2-dihydrolycopene <=> 3,4-Dihydroanhydrorhodovibrin. 1-Hydroxy-1,2-dihydrolycopene + S-Adenosyl-L-methionine <=> 3,4-Dihydroanhydrorhodovibrin + S-Adenosyl-L-homocysteine (R07527, EC 2.1.1.210). Catalysed by demethylspheroidene O-methyltransferase: M911_10360.
- 3,4-Dihydroanhydrorhodovibrin <=> 3',4'-Dihydrorhodovibrin. 3,4-Dihydroanhydrorhodovibrin + H2O <=> 3',4'-Dihydrorhodovibrin (R07528, EC 4.2.1.131). Catalysed by carotenoid 1,2-hydratase: M911_10375.
- 3',4'-Dihydrorhodovibrin <=> 3,4,3',4'-Tetrahydrospirilloxanthin. 3',4'-Dihydrorhodovibrin + S-Adenosyl-L-methionine <=> 3,4,3',4'-Tetrahydrospirilloxanthin + S-Adenosyl-L-homocysteine (R07529, EC 2.1.1.210). Catalysed by demethylspheroidene O-methyltransferase: M911_10360.
- L-Homoserine <=> O-Succinyl-L-homoserine. Succinyl-CoA + L-Homoserine <=> CoA + O-Succinyl-L-homoserine (R01777, EC 2.3.1.46). Catalysed by homoserine O-succinyltransferase/O-acetyltransferase: M911_01765.
- O-Succinyl-L-homoserine <=> Succinate + L-Cystathionine. O-Succinyl-L-homoserine + L-Cysteine <=> L-Cystathionine + Succinate (R03260, EC 2.5.1.48). Catalysed by cystathionine gamma-synthase: M911_16050.
- Succinate <=> Succinyl-CoA. ATP + Succinate + CoA <=> ADP + Orthophosphate + Succinyl-CoA (R00405, EC 6.2.1.5). Catalysed by succinyl-CoA synthetase alpha subunit: M911_02810; succinyl-CoA synthetase beta subunit: sucC (M911_02805).
- Succinate <=> Fumarate. Quinone + Succinate <=> Hydroquinone + Fumarate (R02164, EC 1.3.5.1). Catalysed by succinate dehydrogenase flavoprotein subunit: M911_10695; succinate dehydrogenase iron-sulfur subunit: M911_10700; succinate dehydrogenase membrane anchor subunit: M911_10690; succinate dehydrogenase flavoprotein subunit: M911_06910; succinate dehydrogenase iron-sulfur subunit: M911_06905.
- L-Threonine <=> 2-Oxobutanoate. L-Threonine <=> 2-Oxobutanoate + Ammonia (R00996, EC 4.3.1.19). Catalysed by threonine dehydratase: M911_13800.
- Chlorobactene <=> Hydroxychlorobactene. Chlorobactene + H2O <=> Hydroxychlorobactene (R07543, EC 4.2.1.131). Catalysed by carotenoid 1,2-hydratase: M911_10375.
- Fe-coproporphyrin III <=> Coproporphyrin III. Fe-coproporphyrin III + 2 H+ <=> Coproporphyrin III + Fe2+ (R11329, EC 4.99.1.9). Catalysed by protoporphyrin/coproporphyrin ferrochelatase: hemH.
- Aminofructose 6-phosphate <=> Iminoerythrose 4-phosphate. Aminofructose 6-phosphate + D-Ribose 5-phosphate <=> Iminoerythrose 4-phosphate + Sedoheptulose 7-phosphate (R06590, EC 2.2.1.1). Catalysed by transketolase: M911_14390.
- AMP <=> ADP. ATP + AMP <=> 2 ADP (R00127, EC 2.7.4.3). Catalysed by adenylate kinase: M911_03340.
- IMP <=> 1-(5'-Phosphoribosyl)-5-formamido-4-imidazolecarboxamide. IMP + H2O <=> 1-(5'-Phosphoribosyl)-5-formamido-4-imidazolecarboxamide (R01127, EC 3.5.4.10). Catalysed by phosphoribosylaminoimidazolecarboxamide formyltransferase / IMP cyclohydrolase: M911_01530.
- IMP <=> Xanthosine 5'-phosphate. IMP + NAD+ + H2O <=> Xanthosine 5'-phosphate + NADH + H+ (R01130, EC 1.1.1.205). Catalysed by IMP dehydrogenase: M911_06720.
- Xanthosine 5'-phosphate <=> Xanthine. Xanthosine 5'-phosphate + Diphosphate <=> Xanthine + 5-Phospho-alpha-D-ribose 1-diphosphate (R02142, EC 2.4.2.8). Catalysed by hypoxanthine phosphoribosyltransferase: M911_09745.
- Xanthosine 5'-phosphate <=> Xanthosine. Xanthosine 5'-phosphate + H2O <=> Xanthosine + Orthophosphate (R02719, EC 3.1.3.5). Catalysed by 5'/3'-nucleotidase: M911_07120; 5'-nucleotidase / UDP-sugar diphosphatase: M911_13405.
- Sulfate <=> Adenylyl sulfate. ATP + Sulfate <=> Diphosphate + Adenylyl sulfate (R00529, EC 2.7.7.4). Catalysed by sulfate adenylyltransferase subunit 2: M911_10190.
- L-Asparagine <=> L-Aspartate. ATP + L-Aspartate + L-Glutamine + H2O <=> AMP + Diphosphate + L-Asparagine + L-Glutamate (R00578, EC 6.3.5.4). Catalysed by asparagine synthase (glutamine-hydrolysing): M911_02385, M911_05725, M911_12180.
- N-Acetylornithine <=> L-Ornithine. N-Acetylornithine + H2O <=> Acetate + L-Ornithine (R00669, EC 3.5.1.16). Catalysed by acetylornithine deacetylase: M911_15320.
- (S)-Lactate <=> Pyruvate. (S)-Lactate + NAD+ <=> Pyruvate + NADH + H+ (R00703, EC 1.1.1.27). Catalysed by L-lactate dehydrogenase: M911_09620.
- 5-Phosphoribosylamine <=> 5-Phospho-alpha-D-ribose 1-diphosphate. 5-Phosphoribosylamine + Diphosphate + L-Glutamate <=> L-Glutamine + 5-Phospho-alpha-D-ribose 1-diphosphate + H2O (R01072, EC 2.4.2.14). Catalysed by amidophosphoribosyltransferase: M911_05995.
- L-Leucine <=> 4-Methyl-2-oxopentanoate. L-Leucine + 2-Oxoglutarate <=> 4-Methyl-2-oxopentanoate + L-Glutamate (R01090, EC 2.6.1.42). Catalysed by branched-chain amino acid aminotransferase: M911_01645.
- beta-D-Glucose <=> beta-D-Glucose 6-phosphate. ATP + beta-D-Glucose <=> ADP + beta-D-Glucose 6-phosphate (R01600, EC 2.7.1.2). Catalysed by glucokinase: M911_03300.
- Apo-[acyl-carrier protein] <=> Acyl-carrier protein. CoA + Apo-[acyl-carrier protein] <=> Adenosine 3',5'-bisphosphate + Acyl-carrier protein (R01625, EC 2.7.8.7). Catalysed by holo-[acyl-carrier protein] synthase: M911_05250.
- alpha-D-Glucose <=> alpha-D-Glucose 6-phosphate. ATP + alpha-D-Glucose <=> ADP + alpha-D-Glucose 6-phosphate (R01786, EC 2.7.1.2). Catalysed by glucokinase: M911_03300.
- N-Acetylornithine <=> N-Acetyl-L-glutamate 5-semialdehyde. N-Acetylornithine + 2-Oxoglutarate <=> N-Acetyl-L-glutamate 5-semialdehyde + L-Glutamate (R02283, EC 2.6.1.11). Catalysed by acetylornithine/N-succinyldiaminopimelate aminotransferase: M911_12565.
- 5-Phosphoribosylamine <=> 5'-Phosphoribosylglycinamide. ATP + 5-Phosphoribosylamine + Glycine <=> ADP + Orthophosphate + 5'-Phosphoribosylglycinamide (R04144, EC 6.3.4.13). Catalysed by phosphoribosylamine---glycine ligase: M911_01525.
- 5'-Phosphoribosylglycinamide <=> 5'-Phosphoribosyl-N-formylglycinamide. 10-Formyltetrahydrofolate + 5'-Phosphoribosylglycinamide <=> Tetrahydrofolate + 5'-Phosphoribosyl-N-formylglycinamide (R04325, EC 2.1.2.2). Catalysed by phosphoribosylglycinamide formyltransferase 1: M911_11500.
- 5'-Phosphoribosyl-N-formylglycinamide <=> 2-(Formamido)-N1-(5'-phosphoribosyl)acetamidine. ATP + 5'-Phosphoribosyl-N-formylglycinamide + L-Glutamine + H2O <=> ADP + Orthophosphate + 2-(Formamido)-N1-(5'-phosphoribosyl)acetamidine + L-Glutamate (R04463, EC 6.3.5.3). Catalysed by phosphoribosylformylglycinamidine synthase: M911_07900.
- 2-(Formamido)-N1-(5'-phosphoribosyl)acetamidine <=> Aminoimidazole ribotide. ATP + 2-(Formamido)-N1-(5'-phosphoribosyl)acetamidine <=> ADP + Orthophosphate + Aminoimidazole ribotide (R04208, EC 6.3.3.1). Catalysed by phosphoribosylformylglycinamidine cyclo-ligase: M911_11495.
- Aminoimidazole ribotide <=> 5-Carboxyamino-1-(5-phospho-D-ribosyl)imidazole. ATP + Aminoimidazole ribotide + HCO3- <=> ADP + Orthophosphate + 5-Carboxyamino-1-(5-phospho-D-ribosyl)imidazole (R07404, EC 6.3.4.18). Catalysed by 5-(carboxyamino)imidazole ribonucleotide synthase: M911_14715.
- 5-Carboxyamino-1-(5-phospho-D-ribosyl)imidazole <=> 1-(5-Phospho-D-ribosyl)-5-amino-4-imidazolecarboxylate (R07405, EC 5.4.99.18). Catalysed by 5-(carboxyamino)imidazole ribonucleotide mutase: M911_14720.
- 1-(5-Phospho-D-ribosyl)-5-amino-4-imidazolecarboxylate <=> 1-(5'-Phosphoribosyl)-5-amino-4-(N-succinocarboxamide)-imidazole. ATP + 1-(5-Phospho-D-ribosyl)-5-amino-4-imidazolecarboxylate + L-Aspartate <=> ADP + Orthophosphate + 1-(5'-Phosphoribosyl)-5-amino-4-(N-succinocarboxamide)-imidazole (R04591, EC 6.3.2.6). Catalysed by phosphoribosylaminoimidazole-succinocarboxamide synthase: M911_14725.
- 1-(5'-Phosphoribosyl)-5-amino-4-(N-succinocarboxamide)-imidazole <=> 1-(5'-Phosphoribosyl)-5-amino-4-imidazolecarboxamide. 1-(5'-Phosphoribosyl)-5-amino-4-(N-succinocarboxamide)-imidazole <=> Fumarate + 1-(5'-Phosphoribosyl)-5-amino-4-imidazolecarboxamide (R04559, EC 4.3.2.2). Catalysed by adenylosuccinate lyase: M911_09085.
- 1-(5'-Phosphoribosyl)-5-amino-4-imidazolecarboxamide <=> 1-(5'-Phosphoribosyl)-5-formamido-4-imidazolecarboxamide. 10-Formyltetrahydrofolate + 1-(5'-Phosphoribosyl)-5-amino-4-imidazolecarboxamide <=> Tetrahydrofolate + 1-(5'-Phosphoribosyl)-5-formamido-4-imidazolecarboxamide (R04560, EC 2.1.2.3). Catalysed by phosphoribosylaminoimidazolecarboxamide formyltransferase / IMP cyclohydrolase: M911_01530.
- 2-Octaprenyl-6-methoxy-1,4-benzoquinone <=> 2-Octaprenyl-3-methyl-6-methoxy-1,4-benzoquinone. 2-Octaprenyl-6-methoxy-1,4-benzoquinone + S-Adenosyl-L-methionine <=> 2-Octaprenyl-3-methyl-6-methoxy-1,4-benzoquinone + S-Adenosyl-L-homocysteine (R04990). Catalysed by demethylmenaquinone methyltransferase / 2-methoxy-6-polyprenyl-1,4-benzoquinol methylase: ubiE, M911_03080.
- 2-Octaprenyl-3-methyl-5-hydroxy-6-methoxy-1,4-benzoquinone <=> Ubiquinone-8. 2-Octaprenyl-3-methyl-5-hydroxy-6-methoxy-1,4-benzoquinone + S-Adenosyl-L-methionine <=> Ubiquinone-8 + S-Adenosyl-L-homocysteine (R05614, EC 2.1.1.64). Catalysed by 2-polyprenyl-6-hydroxyphenyl methylase / 3-demethylubiquinone-9 3-methyltransferase: M911_08280, M911_09650.
- Chlorophyllide <=> Protochlorophyllide. Chlorophyllide + Oxidized ferredoxin + 2 ADP + 2 Orthophosphate <=> Protochlorophyllide + Reduced ferredoxin + 2 ATP + 2 H2O (R06282, EC 1.3.7.7). Catalysed by light-independent protochlorophyllide reductase subunit L: chlL (M911_11045); light-independent protochlorophyllide reductase subunit N: M911_08230; light-independent protochlorophyllide reductase subunit B: M911_08225.
- Chlorophyllide <=> Chlorophyll a. Chlorophyllide + Phytyl diphosphate <=> Chlorophyll a + Diphosphate (R06284, EC 2.5.1.62). Catalysed by chlorophyll/bacteriochlorophyll a synthase: M911_08250.
- Chlorophyllide b <=> Chlorophyll b. Chlorophyllide b + Phytyl diphosphate <=> Chlorophyll b + Diphosphate (R09067, EC 2.5.1.62). Catalysed by chlorophyll/bacteriochlorophyll a synthase: M911_08250.
- Chlorophyllide <=> 3-Vinylbacteriochlorophyllide a. Chlorophyllide + 2 Reduced ferredoxin + ATP + H2O + 2 H+ <=> 3-Vinylbacteriochlorophyllide a + 2 Oxidized ferredoxin + ADP + Orthophosphate (R09053, EC 1.3.7.15). Catalysed by 3,8-divinyl chlorophyllide a/chlorophyllide a reductase subunit X: M911_10350; 3,8-divinyl chlorophyllide a/chlorophyllide a reductase subunit Y: M911_10345; 3,8-divinyl chlorophyllide a/chlorophyllide a reductase subunit Z: M911_10340.
- 3-Vinylbacteriochlorophyllide a <=> 3-Hydroxyethylbacteriochlorophyllide a. 3-Vinylbacteriochlorophyllide a + H2O <=> 3-Hydroxyethylbacteriochlorophyllide a (R09054, EC 4.2.1.165). Catalysed by 3-vinyl bacteriochlorophyllide hydratase: M911_08235.
- 3-Hydroxyethylbacteriochlorophyllide a <=> Bacteriochlorophyllide a. 3-Hydroxyethylbacteriochlorophyllide a + NAD+ <=> Bacteriochlorophyllide a + NADH + H+ (R09055, EC 1.1.1.396). Catalysed by bacteriochlorophyllide a dehydrogenase: M911_10355.
- Bacteriochlorophyllide a <=> Geranylgeranyl bacteriochlorophyllide a. Geranylgeranyl diphosphate + Bacteriochlorophyllide a <=> Geranylgeranyl bacteriochlorophyllide a + Diphosphate (R11514, EC 2.5.1.133). Catalysed by chlorophyll/bacteriochlorophyll a synthase: M911_08250.
- Chlorophyllide <=> 3-Hydroxyethylchlorophyllide a. Chlorophyllide + H2O <=> 3-Hydroxyethylchlorophyllide a (R09059, EC 4.2.1.165). Catalysed by 3-vinyl bacteriochlorophyllide hydratase: M911_08235.
- 3-Hydroxyethylchlorophyllide a <=> 3-Hydroxyethylbacteriochlorophyllide a. 3-Hydroxyethylchlorophyllide a + 2 Reduced ferredoxin + ATP + H2O + 2 H+ <=> 3-Hydroxyethylbacteriochlorophyllide a + 2 Oxidized ferredoxin + ADP + Orthophosphate (R09060, EC 1.3.7.15). Catalysed by 3,8-divinyl chlorophyllide a/chlorophyllide a reductase subunit X: M911_10350; 3,8-divinyl chlorophyllide a/chlorophyllide a reductase subunit Y: M911_10345; 3,8-divinyl chlorophyllide a/chlorophyllide a reductase subunit Z: M911_10340.
- Bacteriochlorophyll a <=> Geranylgeranyl bacteriochlorophyllide a. Bacteriochlorophyll a + 3 NADP+ <=> Geranylgeranyl bacteriochlorophyllide a + 3 NADPH + 3 H+ (R11226, EC 1.3.1.111). Catalysed by geranylgeranyl diphosphate/geranylgeranyl-bacteriochlorophyllide a reductase: M911_08255.
- UDP-glucose <=> D-Glucose 1-phosphate. UTP + D-Glucose 1-phosphate <=> Diphosphate + UDP-glucose (R00289, EC 2.7.7.9). Catalysed by UTP--glucose-1-phosphate uridylyltransferase: M911_08365.
- D-Fructose <=> D-Fructose 6-phosphate. ATP + D-Fructose <=> ADP + D-Fructose 6-phosphate (R00760, EC 2.7.1.4). Catalysed by fructokinase: M911_00570.
- UDP-glucose <=> Sucrose 6'-phosphate. UDP-glucose + D-Fructose 6-phosphate <=> UDP + Sucrose 6'-phosphate (R00766, EC 2.4.1.14). Catalysed by sucrose-phosphate synthase: M911_07515.
- Sucrose <=> UDP-glucose. UDP-glucose + D-Fructose <=> UDP + Sucrose (R00806, EC 2.4.1.13). Catalysed by sucrose synthase: M911_00600.
- Prephytoene diphosphate <=> all-trans-Phytoene + Diphosphate (R07270, EC 2.5.1.32). Catalysed by 15-cis-phytoene synthase: M911_10380, M911_10415.
- Enzyme N6-(dihydrolipoyl)lysine + NAD+ <=> Enzyme N6-(lipoyl)lysine + NADH + H+ (R07618, EC 1.8.1.4). Catalysed by dihydrolipoyl dehydrogenase: M911_00495, M911_12495, M911_14750.

Other genes on the map
- M911_09585: phosphate acyltransferase [K03621; EC 2.3.1.274]
- M911_10290: acyltransferase [K12251; EC 3.5.1.53]

Modules complete in this genome
- Valine/isoleucine biosynthesis, pyruvate => valine / 2-oxobutanoate => isoleucine (M00019)
- Shikimate pathway, phosphoenolpyruvate + erythrose-4P => chorismate (M00022)
- Tryptophan biosynthesis, chorismate => tryptophan (M00023)
- Riboflavin biosynthesis, plants and bacteria, GTP => riboflavin/FMN/FAD (M00125)
- C10-C20 isoprenoid biosynthesis, bacteria (M00364)
- Histidine biosynthesis, PRPP => histidine (M00026)
- Glyoxylate cycle (M00012)
- Ubiquinone biosynthesis, prokaryotes, chorismate (+ polyprenyl-PP) => ubiquinol (M00117)
- Heme biosynthesis, plants and bacteria, glutamate => heme (M00121)
- Lycopene biosynthesis, geranylgeranyl-PP => lycopene (M00097)
- Leucine biosynthesis, 2-oxoisovalerate => 2-oxoisocaproate (M00432)
- Siroheme biosynthesis, glutamyl-tRNA => siroheme (M00846)
- dTDP-L-Rha biosynthesis, Glc-1P => dTDP-L-Rha (M00793)
- Spirilloxanthin biosynthesis, bacteria, lycopene => spirilloxanthin (M01039)

Related pathways
- Glycolysis / Gluconeogenesis; Citrate cycle (TCA cycle); Pentose phosphate pathway; Mycolic acid biosynthesis; Ubiquinone and other terpenoid-quinone biosynthesis; Arginine biosynthesis; Purine metabolism; Alanine, aspartate and glutamate metabolism; Glycine, serine and threonine metabolism; Monobactam biosynthesis; Cysteine and methionine metabolism; Valine, leucine and isoleucine degradation; Valine, leucine and isoleucine biosynthesis; Lysine biosynthesis; Carbapenem biosynthesis; Histidine metabolism; Tryptophan metabolism; Phenylalanine, tyrosine and tryptophan biosynthesis; Novobiocin biosynthesis; Cyanoamino acid metabolism; Starch and sucrose metabolism; Streptomycin biosynthesis; Polyketide sugar unit biosynthesis; Acarbose and validamycin biosynthesis; Glycerophospholipid metabolism; alpha-Linolenic acid metabolism; Glyoxylate and dicarboxylate metabolism; Butanoate metabolism; Riboflavin metabolism; Pantothenate and CoA biosynthesis; Porphyrin metabolism; Terpenoid backbone biosynthesis; Carotenoid biosynthesis; Biosynthesis of various plant secondary metabolites
